A_muciniphila (behzadk/ParaGEM): Nucleotides and nucleic acids
Organism: an organism or community that the file does not name
3 reactions and 2 genes.
The model file names no subsystems; reactions are grouped by the subsystem or pathway that their identifiers have in BiGG, VMH, KEGG or MetaCyc, so a group may be only a fragment of its pathway.

1. 3  nucleotidase  3  AMP, EC 3.1.3.6
   H2O + 3'-AMP -> Adenosine + Phosphate  (cytosol)
   Genes: ACD04754_1

2. Phosphoribosylformylglycinamidine synthase, EC 6.3.5.3
   ATP + N2-Formyl-N1-(5-phospho-D-ribosyl)glycinamide + L-Glutamine + H2O -> ADP + 2-(Formamido)-N1-(5-phospho-D-ribosyl)acetamidine + L-Glutamate + 2 H+ + Phosphate  (cytosol)

3. Phosphoribosylaminoimidazole synthetase, EC 6.3.3.1
   ATP + 2-(Formamido)-N1-(5-phospho-D-ribosyl)acetamidine -> ADP + 5-amino-1-(5-phospho-D-ribosyl)imidazole + H+ + Phosphate  (cytosol)
   Genes: ACD04295_1